One subsystem of bin9.mdl (vicru93/Community-scale-metabolic-modelling-in-AD), a genome-scale metabolic model of an organism or community that the file does not name: 62 reactions and 55 genes.
The model file names no subsystems; reactions are grouped by the subsystem or pathway that their identifiers have in BiGG, VMH, KEGG or MetaCyc, so a group may be only a fragment of its pathway.

- ATP + CMP + H+ <-> ADP + CDP in the cytosol. ATP:CMP phosphotransferase (EC 2.7.4.14, 2.7.4.25), encoded by bin9_SPAdes_re-assembly_contigs.fa_assembly.RAST.CDS.2022_mRNA and bin9_SPAdes_re-assembly_contigs.fa_assembly.RAST.CDS.2022.
- ATP + CDP <-> ADP + CTP in the cytosol. ATP:CDP phosphotransferase (EC 2.7.4.6), encoded by bin9_SPAdes_re-assembly_contigs.fa_assembly.RAST.CDS.571 and bin9_SPAdes_re-assembly_contigs.fa_assembly.RAST.CDS.571_mRNA.
- CTP + trdrd -> H2O + dCTP + trdox in the cytosol. 2'-Deoxyuridine 5'-triphosphate:oxydized-thioredoxin 2'-oxidoreductase (EC 1.17.4.2), encoded by bin9_SPAdes_re-assembly_contigs.fa_assembly.RAST.CDS.821_mRNA and bin9_SPAdes_re-assembly_contigs.fa_assembly.RAST.CDS.821.
- ATP + dCDP <-> ADP + dCTP in the cytosol. ATP:dCDP phosphotransferase (EC 2.7.4.6), encoded by bin9_SPAdes_re-assembly_contigs.fa_assembly.RAST.CDS.571 and bin9_SPAdes_re-assembly_contigs.fa_assembly.RAST.CDS.571_mRNA.
- dCTP + Cytidine <-> CMP + H+ + dCDP in the cytosol. dCTP:cytidine 5'-phosphotransferase (EC 2.7.1.48), encoded by (bin9_SPAdes_re-assembly_contigs.fa_assembly.RAST.CDS.1236 and bin9_SPAdes_re-assembly_contigs.fa_assembly.RAST.CDS.1236_mRNA) or (bin9_SPAdes_re-assembly_contigs.fa_assembly.RAST.CDS.249_mRNA and bin9_SPAdes_re-assembly_contigs.fa_assembly.RAST.CDS.249).
- ATP + H+ + dCMP <-> ADP + dCDP in the cytosol. ATP:dCMP phosphotransferase (EC 2.7.4.14, 2.7.4.25), encoded by bin9_SPAdes_re-assembly_contigs.fa_assembly.RAST.CDS.2022_mRNA and bin9_SPAdes_re-assembly_contigs.fa_assembly.RAST.CDS.2022.
- Uridine + dCTP <-> H+ + UMP + dCDP in the cytosol. dCTP:uridine 5'-phosphotransferase (EC 2.7.1.48), encoded by (bin9_SPAdes_re-assembly_contigs.fa_assembly.RAST.CDS.1236 and bin9_SPAdes_re-assembly_contigs.fa_assembly.RAST.CDS.1236_mRNA) or (bin9_SPAdes_re-assembly_contigs.fa_assembly.RAST.CDS.249_mRNA and bin9_SPAdes_re-assembly_contigs.fa_assembly.RAST.CDS.249).
- dATP + Uridine <-> H+ + UMP + dADP in the cytosol. dATP:uridine 5'-phosphotransferase (EC 2.7.1.48), encoded by (bin9_SPAdes_re-assembly_contigs.fa_assembly.RAST.CDS.1236 and bin9_SPAdes_re-assembly_contigs.fa_assembly.RAST.CDS.1236_mRNA) or (bin9_SPAdes_re-assembly_contigs.fa_assembly.RAST.CDS.249_mRNA and bin9_SPAdes_re-assembly_contigs.fa_assembly.RAST.CDS.249).
- H2O + UMP -> Phosphate + Uridine in the cytosol. Uridine 5'-monophosphate phosphohydrolase (EC 3.1.3.5), encoded by (bin9_SPAdes_re-assembly_contigs.fa_assembly.RAST.CDS.1619 and bin9_SPAdes_re-assembly_contigs.fa_assembly.RAST.CDS.911_mRNA and bin9_SPAdes_re-assembly_contigs.fa_assembly.RAST.CDS.911 and bin9_SPAdes_re-assembly_contigs.fa_assembly.RAST.CDS.1619_mRNA) or (bin9_SPAdes_re-assembly_contigs.fa_assembly.RAST.CDS.1477_mRNA and bin9_SPAdes_re-assembly_contigs.fa_assembly.RAST.CDS.684_mRNA and bin9_SPAdes_re-assembly_contigs.fa_assembly.RAST.CDS.684 and bin9_SPAdes_re-assembly_contigs.fa_assembly.RAST.CDS.1477).
- Uridine + TTP -> H+ + UMP + dTDP in the cytosol. dTTP:uridine 5'-phosphotransferase (EC 2.7.1.48), encoded by (bin9_SPAdes_re-assembly_contigs.fa_assembly.RAST.CDS.1236 and bin9_SPAdes_re-assembly_contigs.fa_assembly.RAST.CDS.1236_mRNA) or (bin9_SPAdes_re-assembly_contigs.fa_assembly.RAST.CDS.249_mRNA and bin9_SPAdes_re-assembly_contigs.fa_assembly.RAST.CDS.249).
- dGTP + Uridine <-> H+ + UMP + dGDP in the cytosol. dGTP:uridine 5'-phosphotransferase (EC 2.7.1.48), encoded by (bin9_SPAdes_re-assembly_contigs.fa_assembly.RAST.CDS.1236 and bin9_SPAdes_re-assembly_contigs.fa_assembly.RAST.CDS.1236_mRNA) or (bin9_SPAdes_re-assembly_contigs.fa_assembly.RAST.CDS.249_mRNA and bin9_SPAdes_re-assembly_contigs.fa_assembly.RAST.CDS.249).
- ATP + H+ + UMP <-> ADP + UDP in the cytosol. ATP:UMP phosphotransferase (EC 2.7.4.4, 2.7.4.14, 2.7.4.22), encoded by bin9_SPAdes_re-assembly_contigs.fa_assembly.RAST.CDS.1501.
- Uridine + dUTP <-> H+ + UMP + dUDP in the cytosol. dUTP:uridine 5'-phosphotransferase (EC 2.7.1.48), encoded by (bin9_SPAdes_re-assembly_contigs.fa_assembly.RAST.CDS.1236 and bin9_SPAdes_re-assembly_contigs.fa_assembly.RAST.CDS.1236_mRNA) or (bin9_SPAdes_re-assembly_contigs.fa_assembly.RAST.CDS.249_mRNA and bin9_SPAdes_re-assembly_contigs.fa_assembly.RAST.CDS.249).
- ITP + Uridine <-> H+ + IDP + UMP in the cytosol. ITP:uridine 5'-phosphotransferase (EC 2.7.1.48), encoded by bin9_SPAdes_re-assembly_contigs.fa_assembly.RAST.CDS.1236 and bin9_SPAdes_re-assembly_contigs.fa_assembly.RAST.CDS.1236_mRNA.
- ITP + Cytidine <-> CMP + H+ + IDP in the cytosol. ITP:cytidine 5'-phosphotransferase (EC 2.7.1.48), encoded by bin9_SPAdes_re-assembly_contigs.fa_assembly.RAST.CDS.1236 and bin9_SPAdes_re-assembly_contigs.fa_assembly.RAST.CDS.1236_mRNA.
- dUTP + Cytidine <-> CMP + H+ + dUDP in the cytosol. dUTP:cytidine 5'-phosphotransferase (EC 2.7.1.48), encoded by (bin9_SPAdes_re-assembly_contigs.fa_assembly.RAST.CDS.1236 and bin9_SPAdes_re-assembly_contigs.fa_assembly.RAST.CDS.1236_mRNA) or (bin9_SPAdes_re-assembly_contigs.fa_assembly.RAST.CDS.249_mRNA and bin9_SPAdes_re-assembly_contigs.fa_assembly.RAST.CDS.249).
- ATP + dUDP <-> ADP + dUTP in the cytosol. ATP:dUDP phosphotransferase (EC 2.7.4.6), encoded by bin9_SPAdes_re-assembly_contigs.fa_assembly.RAST.CDS.571 and bin9_SPAdes_re-assembly_contigs.fa_assembly.RAST.CDS.571_mRNA.
- ATP + H+ + dUMP <-> ADP + dUDP in the cytosol. ATP:dUMP phosphotransferase (EC 2.7.4.4, 2.7.4.9), encoded by bin9_SPAdes_re-assembly_contigs.fa_assembly.RAST.CDS.1461 and bin9_SPAdes_re-assembly_contigs.fa_assembly.RAST.CDS.1461_mRNA and bin9_SPAdes_re-assembly_contigs.fa_assembly.RAST.CDS.92 and bin9_SPAdes_re-assembly_contigs.fa_assembly.RAST.CDS.93 and bin9_SPAdes_re-assembly_contigs.fa_assembly.RAST.CDS.93_mRNA and bin9_SPAdes_re-assembly_contigs.fa_assembly.RAST.CDS.92_mRNA.
- dGTP + Cytidine <-> CMP + H+ + dGDP in the cytosol. dGTP:cytidine 5'-phosphotransferase (EC 2.7.1.48), encoded by (bin9_SPAdes_re-assembly_contigs.fa_assembly.RAST.CDS.1236 and bin9_SPAdes_re-assembly_contigs.fa_assembly.RAST.CDS.1236_mRNA) or (bin9_SPAdes_re-assembly_contigs.fa_assembly.RAST.CDS.249_mRNA and bin9_SPAdes_re-assembly_contigs.fa_assembly.RAST.CDS.249).
- ATP + dTDP <-> ADP + TTP in the cytosol. ATP:dTDP phosphotransferase (EC 2.7.4.6), encoded by bin9_SPAdes_re-assembly_contigs.fa_assembly.RAST.CDS.571 and bin9_SPAdes_re-assembly_contigs.fa_assembly.RAST.CDS.571_mRNA.
- TTP + Cytidine -> CMP + H+ + dTDP in the cytosol. dTTP:cytidine 5'-phosphotransferase (EC 2.7.1.48), encoded by (bin9_SPAdes_re-assembly_contigs.fa_assembly.RAST.CDS.1236 and bin9_SPAdes_re-assembly_contigs.fa_assembly.RAST.CDS.1236_mRNA) or (bin9_SPAdes_re-assembly_contigs.fa_assembly.RAST.CDS.249_mRNA and bin9_SPAdes_re-assembly_contigs.fa_assembly.RAST.CDS.249).
- ATP + H+ + dTMP <-> ADP + dTDP in the cytosol. ATP:dTMP phosphotransferase (EC 2.7.4.13, 2.7.4.12, 2.7.4.9), encoded by bin9_SPAdes_re-assembly_contigs.fa_assembly.RAST.CDS.1461 and bin9_SPAdes_re-assembly_contigs.fa_assembly.RAST.CDS.1461_mRNA and bin9_SPAdes_re-assembly_contigs.fa_assembly.RAST.CDS.92 and bin9_SPAdes_re-assembly_contigs.fa_assembly.RAST.CDS.93 and bin9_SPAdes_re-assembly_contigs.fa_assembly.RAST.CDS.93_mRNA and bin9_SPAdes_re-assembly_contigs.fa_assembly.RAST.CDS.92_mRNA.
- UTP + Uridine -> UDP + H+ + UMP in the cytosol. UTP:uridine 5'-phosphotransferase (EC 2.7.1.48), encoded by (bin9_SPAdes_re-assembly_contigs.fa_assembly.RAST.CDS.1236 and bin9_SPAdes_re-assembly_contigs.fa_assembly.RAST.CDS.1236_mRNA) or (bin9_SPAdes_re-assembly_contigs.fa_assembly.RAST.CDS.249_mRNA and bin9_SPAdes_re-assembly_contigs.fa_assembly.RAST.CDS.249).
- H2O + Uridine <-> Uracil + D-Ribose in the cytosol. Uridine ribohydrolase (EC 3.2.2.8, 3.2.2.3), encoded by bin9_SPAdes_re-assembly_contigs.fa_assembly.RAST.CDS.1747 and bin9_SPAdes_re-assembly_contigs.fa_assembly.RAST.CDS.1747_mRNA.
- Uracil + ribose-5-phosphate -> H2O + Pseudouridine 5'-phosphate in the cytosol. uracil hydro-lyase (adding D-ribose 5-phosphate;pseudouridine-5'-phosphate-forming) (EC 4.2.1.70, 3.2.-.-), encoded by bin9_SPAdes_re-assembly_contigs.fa_assembly.RAST.CDS.210 and bin9_SPAdes_re-assembly_contigs.fa_assembly.RAST.CDS.210_mRNA.
- Uracil + PRPP -> PPi + H+ + UMP in the cytosol. UMP:diphosphate phospho-alpha-D-ribosyltransferase (EC 2.4.2.9), encoded by bin9_SPAdes_re-assembly_contigs.fa_assembly.RAST.CDS.995 and bin9_SPAdes_re-assembly_contigs.fa_assembly.RAST.CDS.995_mRNA.
- Phosphate + Uridine <-> Uracil + Ribose 1-phosphate in the cytosol. Uridine:phosphate alpha-D-ribosyltransferase (EC 2.4.2.2, 2.4.2.3), encoded by (bin9_SPAdes_re-assembly_contigs.fa_assembly.RAST.CDS.1219 and bin9_SPAdes_re-assembly_contigs.fa_assembly.RAST.CDS.1219_mRNA) or (bin9_SPAdes_re-assembly_contigs.fa_assembly.RAST.CDS.1879 and bin9_SPAdes_re-assembly_contigs.fa_assembly.RAST.CDS.1879_mRNA).
- Phosphate + Deoxyuridine <-> Uracil + deoxyribose-1-phosphate in the cytosol. deoxyuridine:orthophosphate 2-deoxy-D-ribosyltransferase (EC 2.4.2.1, 2.4.2.23, 2.4.2.3, 2.4.2.4), encoded by bin9_SPAdes_re-assembly_contigs.fa_assembly.RAST.CDS.1219 and bin9_SPAdes_re-assembly_contigs.fa_assembly.RAST.CDS.1219_mRNA.
- Phosphate + Thymidine <-> Thymine + deoxyribose-1-phosphate in the cytosol. thymidine:phosphate deoxy-alpha-D-ribosyltransferase (EC 2.4.2.2, 2.4.2.4), encoded by bin9_SPAdes_re-assembly_contigs.fa_assembly.RAST.CDS.1219 and bin9_SPAdes_re-assembly_contigs.fa_assembly.RAST.CDS.1219_mRNA.
- Phosphate + Cytidine <-> Cytosine + Ribose 1-phosphate in the cytosol. Cytidine:orthophosphate alpha-D-ribosyltransferase (EC 2.4.2.2), encoded by bin9_SPAdes_re-assembly_contigs.fa_assembly.RAST.CDS.1219 and bin9_SPAdes_re-assembly_contigs.fa_assembly.RAST.CDS.1219_mRNA.
- H2O + Cytidine <-> D-Ribose + Cytosine in the cytosol. Cytidine ribohydrolase (EC 3.2.2.8, 3.2.2.3), encoded by bin9_SPAdes_re-assembly_contigs.fa_assembly.RAST.CDS.1747 and bin9_SPAdes_re-assembly_contigs.fa_assembly.RAST.CDS.1747_mRNA.
- GTP + Uridine -> GDP + H+ + UMP in the cytosol. GTP:uridine 5'-phosphotransferase (EC 2.7.1.48), encoded by bin9_SPAdes_re-assembly_contigs.fa_assembly.RAST.CDS.1236 and bin9_SPAdes_re-assembly_contigs.fa_assembly.RAST.CDS.1236_mRNA.
- ATP + Uridine -> ADP + H+ + UMP in the cytosol. ATP:uridine 5'-phosphotransferase (EC 2.7.1.48), encoded by bin9_SPAdes_re-assembly_contigs.fa_assembly.RAST.CDS.1236 and bin9_SPAdes_re-assembly_contigs.fa_assembly.RAST.CDS.1236_mRNA.
- dATP + Cytidine <-> CMP + H+ + dADP in the cytosol. dATP:cytidine 5'-phosphotransferase (EC 2.7.1.48), encoded by (bin9_SPAdes_re-assembly_contigs.fa_assembly.RAST.CDS.1236 and bin9_SPAdes_re-assembly_contigs.fa_assembly.RAST.CDS.1236_mRNA) or (bin9_SPAdes_re-assembly_contigs.fa_assembly.RAST.CDS.249_mRNA and bin9_SPAdes_re-assembly_contigs.fa_assembly.RAST.CDS.249).
- NADPH + H+ + trdox <-> NADP + trdrd in the cytosol. NADPH:oxidized-thioredoxin oxidoreductase (EC 1.6.4.5, 1.8.1.9), encoded by bin9_SPAdes_re-assembly_contigs.fa_assembly.RAST.CDS.612 and bin9_SPAdes_re-assembly_contigs.fa_assembly.RAST.CDS.741 and bin9_SPAdes_re-assembly_contigs.fa_assembly.RAST.CDS.741_mRNA and bin9_SPAdes_re-assembly_contigs.fa_assembly.RAST.CDS.612_mRNA.
- UTP + trdrd -> H2O + dUTP + trdox in the cytosol. 2'-Deoxyuridine 5'-triphosphate:oxydized-thioredoxin 2'-oxidoreductase (EC 1.17.4.2), encoded by bin9_SPAdes_re-assembly_contigs.fa_assembly.RAST.CDS.821_mRNA and bin9_SPAdes_re-assembly_contigs.fa_assembly.RAST.CDS.821.
- H2O + CTP -> PPi + CMP + 2 H+ in the cytosol. CTP diphosphohydrolase (diphosphate-forming) (EC 3.6.1.65, 3.6.1.8, 3.6.1.-), encoded by bin9_SPAdes_re-assembly_contigs.fa_assembly.RAST.CDS.956_mRNA and bin9_SPAdes_re-assembly_contigs.fa_assembly.RAST.CDS.956.
- ATP + 2'-Deoxy-5-hydroxymethylcytidine-5'-diphosphate -> ADP + 2'-Deoxy-5-hydroxymethylcytidine-5'-triphosphate in the cytosol. ATP:2'-deoxy-5-hydroxymethylcytidine-5'-diphosphate phosphotransferase (EC 2.7.4.6), encoded by bin9_SPAdes_re-assembly_contigs.fa_assembly.RAST.CDS.571 and bin9_SPAdes_re-assembly_contigs.fa_assembly.RAST.CDS.571_mRNA.
- H2O + dCMP -> Phosphate + Deoxycytidine in the cytosol. 2'-Deoxycytidine 5'-monophosphate phosphohydrolase (EC 3.1.3.-, 3.1.3.5), encoded by (bin9_SPAdes_re-assembly_contigs.fa_assembly.RAST.CDS.1619 and bin9_SPAdes_re-assembly_contigs.fa_assembly.RAST.CDS.911_mRNA and bin9_SPAdes_re-assembly_contigs.fa_assembly.RAST.CDS.911 and bin9_SPAdes_re-assembly_contigs.fa_assembly.RAST.CDS.1619_mRNA) or (bin9_SPAdes_re-assembly_contigs.fa_assembly.RAST.CDS.1477_mRNA and bin9_SPAdes_re-assembly_contigs.fa_assembly.RAST.CDS.684_mRNA and bin9_SPAdes_re-assembly_contigs.fa_assembly.RAST.CDS.684 and bin9_SPAdes_re-assembly_contigs.fa_assembly.RAST.CDS.1477).
- H2O + H+ + Deoxycytidine -> NH3 + Deoxyuridine in the cytosol. Deoxycytidine aminohydrolase (EC 3.5.4.14, 3.5.4.5), encoded by bin9_SPAdes_re-assembly_contigs.fa_assembly.RAST.CDS.1900 and bin9_SPAdes_re-assembly_contigs.fa_assembly.RAST.CDS.1900_mRNA.
- ATP + Deoxyuridine -> ADP + H+ + dUMP in the cytosol. ATP:deoxyuridine 5'-phosphotransferase (EC 2.7.1.21), encoded by bin9_SPAdes_re-assembly_contigs.fa_assembly.RAST.CDS.581_mRNA and bin9_SPAdes_re-assembly_contigs.fa_assembly.RAST.CDS.581.
- H2O + dUMP -> Phosphate + Deoxyuridine in the cytosol. 2'-Deoxyuridine 5'-monophosphate phosphohydrolase (EC 3.1.3.5), encoded by (bin9_SPAdes_re-assembly_contigs.fa_assembly.RAST.CDS.1619 and bin9_SPAdes_re-assembly_contigs.fa_assembly.RAST.CDS.911_mRNA and bin9_SPAdes_re-assembly_contigs.fa_assembly.RAST.CDS.911 and bin9_SPAdes_re-assembly_contigs.fa_assembly.RAST.CDS.1619_mRNA) or (bin9_SPAdes_re-assembly_contigs.fa_assembly.RAST.CDS.1477_mRNA and bin9_SPAdes_re-assembly_contigs.fa_assembly.RAST.CDS.684_mRNA and bin9_SPAdes_re-assembly_contigs.fa_assembly.RAST.CDS.684 and bin9_SPAdes_re-assembly_contigs.fa_assembly.RAST.CDS.1477).
- NADPH + H+ + 5-10-Methylenetetrahydrofolate + dUMP <-> NADP + Tetrahydrofolate + dTMP in the cytosol. RXN-8850 (EC 2.1.1.148), encoded by bin9_SPAdes_re-assembly_contigs.fa_assembly.RAST.CDS.287 and bin9_SPAdes_re-assembly_contigs.fa_assembly.RAST.CDS.287_mRNA.
- H2O + dTMP -> Phosphate + Thymidine in the cytosol. Thymidylate 5'-phosphohydrolase (EC 3.1.3.5, 3.1.3.35), encoded by (bin9_SPAdes_re-assembly_contigs.fa_assembly.RAST.CDS.1619 and bin9_SPAdes_re-assembly_contigs.fa_assembly.RAST.CDS.911_mRNA and bin9_SPAdes_re-assembly_contigs.fa_assembly.RAST.CDS.911 and bin9_SPAdes_re-assembly_contigs.fa_assembly.RAST.CDS.1619_mRNA) or (bin9_SPAdes_re-assembly_contigs.fa_assembly.RAST.CDS.1477_mRNA and bin9_SPAdes_re-assembly_contigs.fa_assembly.RAST.CDS.684_mRNA and bin9_SPAdes_re-assembly_contigs.fa_assembly.RAST.CDS.684 and bin9_SPAdes_re-assembly_contigs.fa_assembly.RAST.CDS.1477).
- ATP + Thymidine -> ADP + H+ + dTMP in the cytosol. ATP:thymidine 5'-phosphotransferase (EC 2.7.1.21), encoded by bin9_SPAdes_re-assembly_contigs.fa_assembly.RAST.CDS.581_mRNA and bin9_SPAdes_re-assembly_contigs.fa_assembly.RAST.CDS.581.
- H2O + H+ + dCMP -> NH3 + dUMP in the cytosol. dCMP aminohydrolase (EC 3.5.4.12), encoded by bin9_SPAdes_re-assembly_contigs.fa_assembly.RAST.CDS.1024.
- H2O + CMP -> Phosphate + Cytidine in the cytosol. Cytidine-5'-monophosphate phosphohydrolase (EC 3.1.3.5, 3.1.3.91), encoded by (bin9_SPAdes_re-assembly_contigs.fa_assembly.RAST.CDS.1619 and bin9_SPAdes_re-assembly_contigs.fa_assembly.RAST.CDS.911_mRNA and bin9_SPAdes_re-assembly_contigs.fa_assembly.RAST.CDS.911 and bin9_SPAdes_re-assembly_contigs.fa_assembly.RAST.CDS.1619_mRNA) or (bin9_SPAdes_re-assembly_contigs.fa_assembly.RAST.CDS.1477_mRNA and bin9_SPAdes_re-assembly_contigs.fa_assembly.RAST.CDS.684_mRNA and bin9_SPAdes_re-assembly_contigs.fa_assembly.RAST.CDS.684 and bin9_SPAdes_re-assembly_contigs.fa_assembly.RAST.CDS.1477).
- GTP + Cytidine -> GDP + CMP + H+ in the cytosol. GTP:cytidine 5'-phosphotransferase (EC 2.7.1.-, 2.7.1.48), encoded by bin9_SPAdes_re-assembly_contigs.fa_assembly.RAST.CDS.1236 and bin9_SPAdes_re-assembly_contigs.fa_assembly.RAST.CDS.1236_mRNA.
- ATP + Cytidine -> ADP + CMP + H+ in the cytosol. ATP:cytidine 5'-phosphotransferase (EC 2.7.1.-, 2.7.1.48, 2.7.1.213), encoded by bin9_SPAdes_re-assembly_contigs.fa_assembly.RAST.CDS.1236 and bin9_SPAdes_re-assembly_contigs.fa_assembly.RAST.CDS.1236_mRNA.
- UTP + Cytidine -> UDP + CMP + H+ in the cytosol. UTP:cytidine 5'-phosphotransferase (EC 2.7.1.48), encoded by bin9_SPAdes_re-assembly_contigs.fa_assembly.RAST.CDS.1236 and bin9_SPAdes_re-assembly_contigs.fa_assembly.RAST.CDS.1236_mRNA.
- H2O + H+ + Cytidine -> NH3 + Uridine in the cytosol. Cytidine aminohydrolase (EC 3.5.4.5), encoded by bin9_SPAdes_re-assembly_contigs.fa_assembly.RAST.CDS.1900 and bin9_SPAdes_re-assembly_contigs.fa_assembly.RAST.CDS.1900_mRNA.
- H2O + Hydrouracil -> H+ + 3-Ureidopropanoate in the cytosol. 5,6-Dihydrouracil amidohydrolase (EC 3.5.2.2), encoded by bin9_SPAdes_re-assembly_contigs.fa_assembly.RAST.CDS.1228_mRNA and bin9_SPAdes_re-assembly_contigs.fa_assembly.RAST.CDS.1535 and bin9_SPAdes_re-assembly_contigs.fa_assembly.RAST.CDS.1228.
- H2O + Dihydrothymine -> H+ + 3-Ureidoisobutyrate in the cytosol. 5,6-Dihydrothymine amidohydrolase (EC 3.5.2.2), encoded by bin9_SPAdes_re-assembly_contigs.fa_assembly.RAST.CDS.1228_mRNA and bin9_SPAdes_re-assembly_contigs.fa_assembly.RAST.CDS.1535 and bin9_SPAdes_re-assembly_contigs.fa_assembly.RAST.CDS.1228.
- ATP + UDP <-> ADP + UTP in the cytosol. ATP:UDP phosphotransferase (EC 2.7.4.6), encoded by bin9_SPAdes_re-assembly_contigs.fa_assembly.RAST.CDS.571 and bin9_SPAdes_re-assembly_contigs.fa_assembly.RAST.CDS.571_mRNA.
- H2O + UTP -> PPi + 2 H+ + UMP in the cytosol. Uridine triphosphate pyrophosphohydrolase (EC 3.6.1.19, 3.6.1.8), encoded by bin9_SPAdes_re-assembly_contigs.fa_assembly.RAST.CDS.956_mRNA and bin9_SPAdes_re-assembly_contigs.fa_assembly.RAST.CDS.956.
- H2O + ATP + L-Glutamine + UTP -> ADP + Phosphate + L-Glutamate + CTP + 2 H+ in the cytosol. UTP:L-glutamine amido-ligase (ADP-forming) (EC 6.3.4.2), encoded by bin9_SPAdes_re-assembly_contigs.fa_assembly.RAST.CDS.1839_mRNA and bin9_SPAdes_re-assembly_contigs.fa_assembly.RAST.CDS.1807 and bin9_SPAdes_re-assembly_contigs.fa_assembly.RAST.CDS.1807_mRNA and bin9_SPAdes_re-assembly_contigs.fa_assembly.RAST.CDS.1839.
- ATP + NH3 + UTP -> ADP + Phosphate + CTP + 2 H+ in the cytosol. UTP:ammonia ligase(ADP-forming) (EC 6.3.4.2), encoded by bin9_SPAdes_re-assembly_contigs.fa_assembly.RAST.CDS.1839_mRNA and bin9_SPAdes_re-assembly_contigs.fa_assembly.RAST.CDS.1807 and bin9_SPAdes_re-assembly_contigs.fa_assembly.RAST.CDS.1807_mRNA and bin9_SPAdes_re-assembly_contigs.fa_assembly.RAST.CDS.1839.
- L-Aspartate + Carbamoylphosphate -> Phosphate + H+ + N-Carbamoyl-L-aspartate in the cytosol. Carbamoyl-phosphate:L-aspartate carbamoyltransferase (EC 2.1.3.2), no gene assigned.
- N-Carbamoyl-L-aspartate + H+ -> S-Dihydroorotate + H2O in the cytosol. (S)-Dihydroorotate amidohydrolase (EC 3.5.2.3), no gene assigned.
- Fumarate + S-Dihydroorotate -> Succinate + Orotate in the cytosol. Fumarate dependent DHORD (EC 1.3.98.1), no gene assigned.
- Orotate + PRPP -> PPi + H+ + Orotidylic acid in the cytosol. Orotidine-5'-phosphate:diphosphate phospho-alpha-D-ribosyl-transferase (EC 2.4.2.10), no gene assigned.
- Orotidylic acid + H+ -> CO2 + UMP in the cytosol. orotidine-5'-phosphate carboxy-lyase (UMP-forming) (EC 4.1.1.23), no gene assigned.

Genes: bin9_SPAdes_re-assembly_contigs.fa_assembly.RAST.CDS.2022_mRNA, bin9_SPAdes_re-assembly_contigs.fa_assembly.RAST.CDS.2022, bin9_SPAdes_re-assembly_contigs.fa_assembly.RAST.CDS.571, bin9_SPAdes_re-assembly_contigs.fa_assembly.RAST.CDS.571_mRNA, bin9_SPAdes_re-assembly_contigs.fa_assembly.RAST.CDS.1236, bin9_SPAdes_re-assembly_contigs.fa_assembly.RAST.CDS.1236_mRNA, bin9_SPAdes_re-assembly_contigs.fa_assembly.RAST.CDS.249_mRNA, bin9_SPAdes_re-assembly_contigs.fa_assembly.RAST.CDS.249, bin9_SPAdes_re-assembly_contigs.fa_assembly.RAST.CDS.1619, bin9_SPAdes_re-assembly_contigs.fa_assembly.RAST.CDS.911_mRNA, bin9_SPAdes_re-assembly_contigs.fa_assembly.RAST.CDS.911, bin9_SPAdes_re-assembly_contigs.fa_assembly.RAST.CDS.1619_mRNA, bin9_SPAdes_re-assembly_contigs.fa_assembly.RAST.CDS.1477_mRNA, bin9_SPAdes_re-assembly_contigs.fa_assembly.RAST.CDS.684_mRNA, bin9_SPAdes_re-assembly_contigs.fa_assembly.RAST.CDS.684, bin9_SPAdes_re-assembly_contigs.fa_assembly.RAST.CDS.1477, bin9_SPAdes_re-assembly_contigs.fa_assembly.RAST.CDS.821_mRNA, bin9_SPAdes_re-assembly_contigs.fa_assembly.RAST.CDS.821, bin9_SPAdes_re-assembly_contigs.fa_assembly.RAST.CDS.1024, bin9_SPAdes_re-assembly_contigs.fa_assembly.RAST.CDS.956_mRNA, bin9_SPAdes_re-assembly_contigs.fa_assembly.RAST.CDS.956, bin9_SPAdes_re-assembly_contigs.fa_assembly.RAST.CDS.1219, bin9_SPAdes_re-assembly_contigs.fa_assembly.RAST.CDS.1219_mRNA, bin9_SPAdes_re-assembly_contigs.fa_assembly.RAST.CDS.581_mRNA, bin9_SPAdes_re-assembly_contigs.fa_assembly.RAST.CDS.581, bin9_SPAdes_re-assembly_contigs.fa_assembly.RAST.CDS.210, bin9_SPAdes_re-assembly_contigs.fa_assembly.RAST.CDS.210_mRNA, bin9_SPAdes_re-assembly_contigs.fa_assembly.RAST.CDS.995, bin9_SPAdes_re-assembly_contigs.fa_assembly.RAST.CDS.995_mRNA, bin9_SPAdes_re-assembly_contigs.fa_assembly.RAST.CDS.1747, bin9_SPAdes_re-assembly_contigs.fa_assembly.RAST.CDS.1747_mRNA, bin9_SPAdes_re-assembly_contigs.fa_assembly.RAST.CDS.1839_mRNA, bin9_SPAdes_re-assembly_contigs.fa_assembly.RAST.CDS.1807, bin9_SPAdes_re-assembly_contigs.fa_assembly.RAST.CDS.1807_mRNA, bin9_SPAdes_re-assembly_contigs.fa_assembly.RAST.CDS.1839, bin9_SPAdes_re-assembly_contigs.fa_assembly.RAST.CDS.1879, bin9_SPAdes_re-assembly_contigs.fa_assembly.RAST.CDS.1879_mRNA, bin9_SPAdes_re-assembly_contigs.fa_assembly.RAST.CDS.1461, bin9_SPAdes_re-assembly_contigs.fa_assembly.RAST.CDS.1461_mRNA, bin9_SPAdes_re-assembly_contigs.fa_assembly.RAST.CDS.92, bin9_SPAdes_re-assembly_contigs.fa_assembly.RAST.CDS.93, bin9_SPAdes_re-assembly_contigs.fa_assembly.RAST.CDS.93_mRNA, bin9_SPAdes_re-assembly_contigs.fa_assembly.RAST.CDS.92_mRNA, bin9_SPAdes_re-assembly_contigs.fa_assembly.RAST.CDS.1900, bin9_SPAdes_re-assembly_contigs.fa_assembly.RAST.CDS.1900_mRNA, bin9_SPAdes_re-assembly_contigs.fa_assembly.RAST.CDS.1228_mRNA, bin9_SPAdes_re-assembly_contigs.fa_assembly.RAST.CDS.1535, bin9_SPAdes_re-assembly_contigs.fa_assembly.RAST.CDS.1228, bin9_SPAdes_re-assembly_contigs.fa_assembly.RAST.CDS.1501, bin9_SPAdes_re-assembly_contigs.fa_assembly.RAST.CDS.612, bin9_SPAdes_re-assembly_contigs.fa_assembly.RAST.CDS.741, bin9_SPAdes_re-assembly_contigs.fa_assembly.RAST.CDS.741_mRNA, bin9_SPAdes_re-assembly_contigs.fa_assembly.RAST.CDS.612_mRNA, bin9_SPAdes_re-assembly_contigs.fa_assembly.RAST.CDS.287, bin9_SPAdes_re-assembly_contigs.fa_assembly.RAST.CDS.287_mRNA

Subsystem: Pyrimidine metabolism